A KEGG organism pathway
Organism: Bacillus sp. SB49 (Prokaryotes > Bacteria > Bacilli > Bacillus)
Projected from a reference pathway through KEGG orthologs, so not all of it need apply to this organism.

Genes:
- M662_11895: 5-formyltetrahydrofolate cyclo-ligase [K01934; EC 6.3.3.2]
- M662_10040: dihydrofolate reductase [K00287; EC 1.5.1.3]
- M662_17320: serine hydroxymethyltransferase [K00600; EC 2.1.2.1]
- M662_10045: thymidylate synthase [K00560; EC 2.1.1.45]
- mmuM (M662_03585): (GenBank) homocysteine S-methyltransferase [K00547; EC 2.1.1.10]
- metH (M662_01460): (GenBank) methionine synthase [K00548; EC 2.1.1.13]

This pathway is Folate transport and metabolism - Bacillus sp. SB49.
KEGG pathway basb04981
Class: Organismal Systems > Digestive system
